Glycerophospholipid metabolism in Bacteroides thetaiotaomicron VPI-5482
Subsystem of KBase model GCF_000011065.1, a genome-scale metabolic model of Bacteroides thetaiotaomicron VPI-5482. It holds 48 reactions and 17 genes.
The model file names no subsystems; reactions are grouped by the subsystem or pathway that their identifiers have in BiGG, VMH, KEGG or MetaCyc, so a group may be only a fragment of its pathway.

1. 1-tetradecanoyl-sn-glycerol 3-phosphate O-acyltransferase (n-C14:0), EC 2.3.1.51
   H+ + Myristoyl-ACP + 1-tetradecanoyl-sn-glycerol 3-phosphate => ACP + 1,2-ditetradecanoyl-sn-glycerol 3-phosphate  (cytosol)
   Genes: BT_4462 and BT_0243

2. CDP-diacylglycerol synthetase (n-C14:0), EC 2.7.7.41
   CTP + 1,2-ditetradecanoyl-sn-glycerol 3-phosphate <=> PPi + H+ + CDP-1,2-ditetradecanoylglycerol  (cytosol)
   Genes: BT_4006 and BT_4463

3. Phosphatidylserine syntase (n-C14:0), EC 2.7.8.8
   L-Serine + CDP-1,2-ditetradecanoylglycerol => CMP + 2 H+ + phosphatidylserine ditetradecanoyl  (cytosol)
   Genes: BT_2232

4. Phosphatidylserine decarboxylase (n-C14:0), EC 4.1.1.65
   2 H+ + phosphatidylserine ditetradecanoyl <=> CO2 + phosphatidylethanolamine ditetradecanoyl  (cytosol)
   Genes: BT_2231

5. Phosphatidylglycerol synthase (n-C14:0), EC 2.7.8.5
   Glycerol-3-phosphate + CDP-1,2-ditetradecanoylglycerol <=> CMP + Phosphatidylglycerophosphate ditetradecanoyl  (cytosol)
   Genes: BT_1523 and BT_4464

6. phosphatidylglycerol phosphate phosphatase (n-C14:0), EC 3.1.3.27
   H2O + Phosphatidylglycerophosphate ditetradecanoyl => Phosphate + H+ + Phosphatidylglycerol ditetradecanoyl  (cytosol)
   Genes: BT_1525

7. Glycerophosphodiester phosphodiesterase (Glycerophosphoglycerol), EC 3.1.4.46
   H2O + Glycerophosphoglycerol => H+ + Glycerol-3-phosphate + Glycerol  (cytosol)
   Genes: BT_3162 and BT_0442 and BT_4727 and BT_3591 and BT_0550 and BT_0195 and BT_4726

8. sn-Glycerol-3-phosphate:NADP+ 2-oxidoreductase, EC 1.1.1.94
   NADP + Glycerol-3-phosphate <=> NADPH + H+ + Glycerone-phosphate  (cytosol)
   Genes: BT_2123

9. sn-Glycerol-3-phosphate:NAD+ 2-oxidoreductase, EC 1.1.1.8, 1.1.1.94
   NAD + Glycerol-3-phosphate <=> NADH + H+ + Glycerone-phosphate  (cytosol)
   Genes: BT_2123

10. Phosphatidylglycerol synthase (n-C16:0), EC 2.7.8.5
   Glycerol-3-phosphate + CDP-1,2-dihexadecanoylglycerol <=> CMP + Phosphatidylglycerophosphate dihexadecanoyl  (cytosol)
   Genes: BT_1523 and BT_4464

11. phosphatidylglycerol phosphate phosphatase (n-C16:0), EC 3.1.3.27
   H2O + Phosphatidylglycerophosphate dihexadecanoyl => Phosphate + H+ + Phosphatidylglycerol dihexadecanoyl  (cytosol)
   Genes: BT_1525

12. Phosphatidylglycerol synthase (n-C18:1), EC 2.7.8.5
   Glycerol-3-phosphate + CDP-1,2-dioctadec-11-enoylglycerol <=> CMP + Phosphatidylglycerophosphate dioctadec-11-enoyl  (cytosol)
   Genes: BT_1523 and BT_4464

13. phosphatidylglycerol phosphate phosphatase (n-C18:1), EC 3.1.3.27
   H2O + Phosphatidylglycerophosphate dioctadec-11-enoyl => Phosphate + H+ + Phosphatidylglycerol dioctadec-11-enoyl  (cytosol)
   Genes: BT_1525

14. Phosphatidylglycerol synthase (n-C18:0), EC 2.7.8.5
   Glycerol-3-phosphate + CDP-1,2-dioctadecanoylglycerol <=> CMP + Phosphatidylglycerophosphate dioctadecanoyl  (cytosol)
   Genes: BT_1523 and BT_4464

15. phosphatidylglycerol phosphate phosphatase (n-C18:0), EC 3.1.3.27
   H2O + Phosphatidylglycerophosphate dioctadecanoyl => Phosphate + H+ + Phosphatidylglycerol dioctadecanoyl  (cytosol)
   Genes: BT_1525

16. Phosphatidylglycerol synthase (n-C14:1), EC 2.7.8.5
   Glycerol-3-phosphate + CDP-1,2-ditetradec-7-enoylglycerol <=> CMP + Phosphatidylglycerophosphate ditetradec-7-enoyl  (cytosol)
   Genes: BT_1523 and BT_4464

17. phosphatidylglycerol phosphate phosphatase (n-C14:1), EC 3.1.3.27
   H2O + Phosphatidylglycerophosphate ditetradec-7-enoyl => Phosphate + H+ + Phosphatidylglycerol ditetradec-7-enoyl  (cytosol)
   Genes: BT_1525

18. Phosphatidylglycerol synthase (n-C12:0), EC 2.7.8.5
   Glycerol-3-phosphate + CDP-1,2-didodecanoylglycerol <=> CMP + Phosphatidylglycerophosphate didodecanoyl  (cytosol)
   Genes: BT_1523 and BT_4464

19. phosphatidylglycerol phosphate phosphatase (n-C14:0), EC 3.1.3.27
   H2O + Phosphatidylglycerophosphate didodecanoyl => Phosphate + H+ + Phosphatidylglycerol didodecanoyl  (cytosol)
   Genes: BT_1525

20. Phosphatidylglycerol synthase (n-C16:1), EC 2.7.8.5
   Glycerol-3-phosphate + CDP-1,2-dihexadec-9-enoylglycerol <=> CMP + Phosphatidylglycerophosphate dihexadec-9-enoyl  (cytosol)
   Genes: BT_1523 and BT_4464

21. phosphatidylglycerol phosphate phosphatase (n-C16:1), EC 3.1.3.27
   H2O + Phosphatidylglycerophosphate dihexadec-9-enoyl => Phosphate + H+ + Phosphatidylglycerol dihexadec-9-enoyl  (cytosol)
   Genes: BT_1525

22. glycerol-3-phosphate acyltransferase (C18:0), EC 2.3.1.15
   H+ + Glycerol-3-phosphate + Octadecanoyl-ACP => ACP + 1-octadecanoyl-sn-glycerol 3-phosphate  (cytosol)

23. 1-octadecanoyl-sn-glycerol 3-phosphate O-acyltransferase (n-C18:0), EC 2.3.1.51
   2 H+ + Octadecanoyl-ACP + 1-octadecanoyl-sn-glycerol 3-phosphate => ACP + 1,2-dioctadecanoyl-sn-glycerol 3-phosphate  (cytosol)
   Genes: BT_4462 and BT_0243

24. CDP-diacylglycerol synthetase (n-C18:0), EC 2.7.7.41
   CTP + 1,2-dioctadecanoyl-sn-glycerol 3-phosphate <=> PPi + H+ + CDP-1,2-dioctadecanoylglycerol  (cytosol)
   Genes: BT_4006 and BT_4463

25. Phosphatidylserine syntase (n-C18:0), EC 2.7.8.8
   L-Serine + CDP-1,2-dioctadecanoylglycerol => CMP + 2 H+ + phosphatidylserine dioctadecanoyl  (cytosol)
   Genes: BT_2232

26. Phosphatidylserine decarboxylase (n-C18:0), EC 4.1.1.65
   2 H+ + phosphatidylserine dioctadecanoyl <=> CO2 + phosphatidylethanolamine dioctadecanoyl  (cytosol)
   Genes: BT_2231

27. 1-tetradecanoyl-sn-glycerol 3-phosphate O-acyltransferase (n-C12:0), EC 2.3.1.51
   H+ + Dodecanoyl-ACP + 1-dodecanoyl-sn-glycerol 3-phosphate => ACP + 1,2-didodecanoyl-sn-glycerol 3-phosphate  (cytosol)
   Genes: BT_4462 and BT_0243

28. CDP-diacylglycerol synthetase (n-C12:0), EC 2.7.7.41
   CTP + 1,2-didodecanoyl-sn-glycerol 3-phosphate <=> PPi + H+ + CDP-1,2-didodecanoylglycerol  (cytosol)
   Genes: BT_4463 and BT_4006

29. Phosphatidylserine syntase (n-C12:0), EC 2.7.8.8
   L-Serine + CDP-1,2-didodecanoylglycerol => CMP + 2 H+ + phosphatidylserine didodecanoyl  (cytosol)
   Genes: BT_2232

30. Phosphatidylserine decarboxylase (n-C12:0), EC 4.1.1.65
   2 H+ + phosphatidylserine didodecanoyl <=> CO2 + phosphatidylethanolamine didodecanoyl  (cytosol)
   Genes: BT_2231

31. sn-Glycero-3-phosphocholine glycerophosphohydrolase, EC 3.1.4.2, 3.1.4.46
   H2O + Glycerophosphocholine => H+ + Glycerol-3-phosphate + Choline  (cytosol)
   Genes: BT_3162 and BT_0442 and BT_4727 and BT_3591 and BT_0550 and BT_0195 and BT_4726

32. 1-hexadecanoyl-sn-glycerol 3-phosphate O-acyltransferase (n-C16:0), EC 2.3.1.51
   H+ + Palmitoyl-ACP + 1-hexadecanoyl-sn-glycerol 3-phosphate => ACP + 1,2-dihexadecanoyl-sn-glycerol 3-phosphate  (cytosol)
   Genes: BT_4462 and BT_0243

33. CDP-diacylglycerol synthetase (n-C16:0), EC 2.7.7.41
   CTP + 1,2-dihexadecanoyl-sn-glycerol 3-phosphate <=> PPi + H+ + CDP-1,2-dihexadecanoylglycerol  (cytosol)
   Genes: BT_4006 and BT_4463

34. Phosphatidylserine syntase (n-C16:0), EC 2.7.8.8
   L-Serine + CDP-1,2-dihexadecanoylglycerol => CMP + 2 H+ + phosphatidylserine dihexadecanoyl  (cytosol)
   Genes: BT_2232

35. Phosphatidylserine decarboxylase (n-C16:0), EC 4.1.1.65
   2 H+ + phosphatidylserine dihexadecanoyl <=> CO2 + phosphatidylethanolamine dihexadecanoyl  (cytosol)
   Genes: BT_2231

36. 1-tetradec-7-enoyl-sn-glycerol 3-phosphate O-acyltransferase (n-C14:1), EC 2.3.1.51
   H+ + Tetradecenoyl-ACP + 1-tetradec-7-enoyl-sn-glycerol 3-phosphate => ACP + 1,2-ditetradec-7-enoyl-sn-glycerol 3-phosphate  (cytosol)
   Genes: BT_4462 and BT_0243

37. CDP-diacylglycerol synthetase (n-C14:1), EC 2.7.7.41
   CTP + 1,2-ditetradec-7-enoyl-sn-glycerol 3-phosphate <=> PPi + H+ + CDP-1,2-ditetradec-7-enoylglycerol  (cytosol)
   Genes: BT_4006 and BT_4463

38. Phosphatidylserine syntase (n-C14:1), EC 2.7.8.8
   L-Serine + CDP-1,2-ditetradec-7-enoylglycerol => CMP + 2 H+ + phosphatidylserine ditetradec-7-enoyl  (cytosol)
   Genes: BT_2232

39. Phosphatidylserine decarboxylase (n-C14:1), EC 4.1.1.65
   2 H+ + phosphatidylserine ditetradec-7-enoyl <=> CO2 + phosphatidylethanolamine ditetradec-7-enoyl  (cytosol)
   Genes: BT_2231

40. 1-octadec-7-enoyl-sn-glycerol 3-phosphate O-acyltransferase (n-C18:1), EC 2.3.1.51
   H+ + Octadecenoyl-ACP + 1-octadec-11-enoyl-sn-glycerol 3-phosphate => ACP + 1,2-dioctadec-11-enoyl-sn-glycerol 3-phosphate  (cytosol)
   Genes: BT_4462 and BT_0243

41. CDP-diacylglycerol synthetase (n-C18:1), EC 2.7.7.41
   CTP + 1,2-dioctadec-11-enoyl-sn-glycerol 3-phosphate <=> PPi + H+ + CDP-1,2-dioctadec-11-enoylglycerol  (cytosol)
   Genes: BT_4463 and BT_4006

42. Phosphatidylserine syntase (n-C18:1), EC 2.7.8.8
   L-Serine + CDP-1,2-dioctadec-11-enoylglycerol => CMP + 2 H+ + phosphatidylserine dioctadec-11-enoyl  (cytosol)
   Genes: BT_2232

43. Phosphatidylserine decarboxylase (n-C18:1), EC 4.1.1.65
   2 H+ + phosphatidylserine dioctadec-11-enoyl <=> CO2 + phosphatidylethanolamine dioctadec-11-enoyl  (cytosol)
   Genes: BT_2231

44. sn-Glycero-3-phosphoethanolamine glycerophosphohydrolase, EC 3.1.4.2, 3.1.4.46
   H2O + Glycerophosphoethanolamine => H+ + Glycerol-3-phosphate + Aminoethanol  (cytosol)
   Genes: BT_3162 and BT_0442 and BT_4727 and BT_3591 and BT_0550 and BT_0195 and BT_4726

45. 1-hexadec-7-enoyl-sn-glycerol 3-phosphate O-acyltransferase (n-C16:1), EC 2.3.1.51
   H+ + Hexadecenoyl-ACP + 1-hexadec-9-enoyl-sn-glycerol 3-phosphate => ACP + 1,2-dihexadec-9-enoyl-sn-glycerol 3-phosphate  (cytosol)
   Genes: BT_4462 and BT_0243

46. CDP-diacylglycerol synthetase (n-C16:1), EC 2.7.7.41
   CTP + 1,2-dihexadec-9-enoyl-sn-glycerol 3-phosphate <=> PPi + H+ + CDP-1,2-dihexadec-9-enoylglycerol  (cytosol)
   Genes: BT_4006 and BT_4463

47. Phosphatidylserine syntase (n-C16:1), EC 2.7.8.8
   L-Serine + CDP-1,2-dihexadec-9-enoylglycerol => CMP + 2 H+ + phosphatidylserine dihexadec-9-enoyl  (cytosol)
   Genes: BT_2232

48. Phosphatidylserine decarboxylase (n-C16:1), EC 4.1.1.65
   2 H+ + phosphatidylserine dihexadec-9-enoyl <=> CO2 + phosphatidylethanolamine dihexadec-9enoyl  (cytosol)
   Genes: BT_2231

Genes: BT_4462, BT_0243, BT_4006, BT_4463, BT_2232, BT_3162, BT_0442, BT_4727, BT_3591, BT_0550, BT_0195, BT_4726, BT_2231, BT_1525, BT_2123, BT_1523, BT_4464